AGORA 1.03 Vibrio fluvialis 560: Propanoate metabolism
Organism: Vibrio fluvialis 560
15 reactions and 24 genes.

1. 2-Hydroxybutyrate:NAD+ Oxidoreductase, EC 1.1.1.27
   2-Hydroxybutyrate + NAD+ <-> 2-Oxobutanoate + H+ + NADH  (cytosol)
   Genes: g.244760.CDS.1191 or g.244760.CDS.2056

2. 2-Oxobutanoate formate lyase, EC 2.3.1, 2.3.1.54
   2-Oxobutanoate + CoA -> Formate + Propanoyl-CoA  (cytosol)
   Genes: g.244760.CDS.419 or g.244760.CDS.4064

3. 2-Methylcitrate Synthase, EC 2.3.3.5
   H2O + Oxaloacetate + Propanoyl-CoA -> 2-methylcitrate(3-) + CoA + H+  (cytosol)
   Genes: ((g.244760.CDS.2143)) or ((g.244760.CDS.351))

4. 2-methylcitrate dehydratase, EC 4.2.1.79
   2-methylcitrate(3-) -> (Z)-but-2-ene-1,2,3-tricarboxylate + H2O  (cytosol)
   Genes: g.244760.CDS.2027

5. 2-methylisocitrate dehydratase
   (Z)-but-2-ene-1,2,3-tricarboxylate + H2O -> (2S,3R)-3-hydroxybutane-1,2,3-tricarboxylate  (cytosol)

6. methylisocitrate lyase, EC 4.1.3.30
   (2S,3R)-3-hydroxybutane-1,2,3-tricarboxylate <-> pyruvate + Succinate  (cytosol)
   Genes: g.244760.CDS.2254

7. Malonyl CoA pyruvate carboxytransferase
   Malonyl-CoA + pyruvate <-> Acetyl-CoA + Oxaloacetate  (cytosol)
   Genes: g.244760.CDS.545 or g.244760.CDS.21

8. S 2 Methyl 3 oxopropanoyl CoA pyruvate carboxyltransferase
   (S)-methylmalonyl-CoA(5-) + pyruvate <-> Oxaloacetate + Propanoyl-CoA  (cytosol)
   Genes: g.244760.CDS.545 or g.244760.CDS.21

9. Phosphate acetyltransferase, EC 2.3.1.222, 2.3.1.8
   phosphate + Propanoyl-CoA -> CoA + Propanoyl phosphate  (cytosol)
   Genes: g.244760.CDS.665

10. Propionate kinase, EC 2.7.2.15
   ADP + Propanoyl phosphate <-> ATP + propionate  (cytosol)
   Genes: g.244760.CDS.802 or g.244760.CDS.482

11. Acetate Coenzyme A Ligase (ADP-Forming), EC 6.2.1.13
   ATP + CoA + propionate -> ADP + phosphate + Propanoyl-CoA  (cytosol)
   Genes: (g.244760.CDS.2208) and (g.244760.CDS.3390)

12. Acetyl Coenzyme A Synthase (Propionate), EC 6.2.1.17
   ATP + CoA + propionate -> AMP + Propanoyl-CoA + Diphosphate  (cytosol)
   Genes: g.244760.CDS.2208

13. Acetoacetyl Coenzyme A:Acetate Coa-Transferase, EC 6.2.1.16
   acetoacetate + ATP + CoA -> Acetoacetyl-CoA + AMP + Diphosphate  (cytosol)
   Genes: ((g.244760.CDS.2385)) or ((g.244760.CDS.2619 or g.244760.CDS.2785 or g.244760.CDS.2627 or g.244760.CDS.2624 or g.244760.CDS.3093))

14. methylmalonyl-CoA epimerase, EC 5.1.99.1
   (R)-methylmalonyl-CoA(5-) <-> (S)-methylmalonyl-CoA(5-)  (cytosol)
   Genes: g.244760.CDS.4241

15. 3-Oxopropanoate:NADP+ oxidoreductase (decarboxylating, CoA-acetylating)
   CoA + 3-oxopropanoate + NADP+ <-> H+ + Malonyl-CoA + NADPH  (cytosol)
   Genes: g.244760.CDS.1227 or g.244760.CDS.1790

Genes: g.244760.CDS.1191, g.244760.CDS.2056, g.244760.CDS.2385, g.244760.CDS.2619, g.244760.CDS.2785, g.244760.CDS.2627, g.244760.CDS.2624, g.244760.CDS.3093, g.244760.CDS.2208, g.244760.CDS.3390, g.244760.CDS.545, g.244760.CDS.21, g.244760.CDS.2027, g.244760.CDS.2254, g.244760.CDS.2143, g.244760.CDS.351, g.244760.CDS.4241, g.244760.CDS.1227, g.244760.CDS.1790, g.244760.CDS.419, g.244760.CDS.4064, g.244760.CDS.802, g.244760.CDS.482, g.244760.CDS.665